One subsystem of GCF_000010185_Fm (hariszaf/metabolic_toy_model), a genome-scale metabolic model of an organism or community that the file does not name: 8 reactions and 8 genes.
The model file names no subsystems; reactions are grouped by the subsystem or pathway that their identifiers have in BiGG, VMH, KEGG or MetaCyc, so a group may be only a fragment of its pathway.

1. ABG4t2
   4-aminobenzoate-glutamate [extracellular space] + H+ [extracellular space] → 4-aminobenzoate-glutamate [cytosol] + H+ [cytosol]

2. Chorismate transport inout via proton symport
   Chorismate [extracellular space] + H+ [extracellular space] → Chorismate [cytosol] + H+ [cytosol]

3. 2-dehydro-3-deoxy-D-gluconate transport via proton symport, reversible
   2-Dehydro-3-deoxy-D-gluconate [extracellular space] + H+ [extracellular space] → 2-Dehydro-3-deoxy-D-gluconate [cytosol] + H+ [cytosol]
   Genes: NC_010376_1_333

4. MALt3r
   H+ [extracellular space] + L-Malate [cytosol] → H+ [cytosol] + L-Malate [extracellular space]
   Genes: NC_010376_1_1559

5. NAt6
   H+ [extracellular space] + Sodium [extracellular space] → H+ [cytosol] + Sodium [cytosol]
   Genes: NC_010376_1_1508 or NC_010376_1_32

6. XANt3
   Uracil [extracellular space] + Xanthine [extracellular space] → Uracil [cytosol] + Xanthine [cytosol]
   Genes: NC_010376_1_1211

7. Major Facilitator(MFS) TCDB:2.A.18.6.3
   L-Aspartate [extracellular space] + Sodium [extracellular space] → L-Aspartate [cytosol] + Sodium [cytosol]
   Genes: NC_010376_1_268 or NC_010376_1_514

8. Major Facilitator(MFS) TCDB:2.A.1.14.6
   Sodium [extracellular space] + Phosphate [extracellular space] → Sodium [cytosol] + Phosphate [cytosol]
   Genes: NC_010376_1_803

Genes: NC_010376_1_333, NC_010376_1_1559, NC_010376_1_1508, NC_010376_1_32, NC_010376_1_1211, NC_010376_1_268, NC_010376_1_514, NC_010376_1_803

Subsystem: Secondary transporters